Pathway: Metabolic pathways - Campylobacter concisus 13826 (part 4 of 5)
KEGG pathway cco01100
Organism: Campylobacter concisus 13826 (Prokaryotes > Bacteria > Campylobacterota > Campylobacter)
Projected from a reference pathway through KEGG orthologs, so not all of it need apply to this organism.

UDP-Glc biosynthesis, Glc => UDP-Glc (module M00549, partly present):
(3) D-Glucose 1-phosphate <=> UDP-glucose. UTP + D-Glucose 1-phosphate <=> Diphosphate + UDP-glucose (R00289, EC 2.7.7.9). Catalysed by UTP--glucose-1-phosphate uridylyltransferase: galU (CCC13826_0429).

Guanine ribonucleotide degradation, GMP => Urate (module M00959, partly present):
(1) GMP <=> Guanosine. GMP + H2O <=> Guanosine + Orthophosphate (R01227, EC 3.1.3.5). Catalysed by 5'/3'-nucleotidase: surE.
(2) Guanosine <=> Guanine. Guanosine + Orthophosphate <=> Guanine + alpha-D-Ribose 1-phosphate (R02147, EC 2.4.2.1). Catalysed by purine-nucleoside/S-methyl-5'-thioadenosine phosphorylase / adenosine deaminase: CCC13826_0554.
(3) Guanine <=> Xanthine. Reaction R01676. No gene is listed for this step.
(4) Xanthine <=> Urate. Reaction R02103 or R02107. No gene is listed for this step.

GDP-DDmanHep biosynthesis, sedoheptulose-7P => GDP-DDmanHep (module M01028, partly present):
(1) Sedoheptulose 7-phosphate <=> D-glycero-alpha-D-manno-Heptose 7-phosphate (R09769, EC 5.3.1.28). Catalysed by D-sedoheptulose 7-phosphate isomerase: gmhA.
(2) D-glycero-alpha-D-manno-Heptose 7-phosphate <=> D-glycero-alpha-D-manno-Heptose 1,7-bisphosphate. Reaction R09770. No gene is listed for this step.
(3) D-glycero-alpha-D-manno-Heptose 1,7-bisphosphate <=> D-glycero-alpha-D-manno-Heptose 1-phosphate. D-glycero-alpha-D-manno-Heptose 1,7-bisphosphate + H2O <=> D-glycero-alpha-D-manno-Heptose 1-phosphate + Orthophosphate (R09771, EC 3.1.3.83). Catalysed by D-glycero-D-manno-heptose 1,7-bisphosphate phosphatase: gmhB.
(4) D-glycero-alpha-D-manno-Heptose 1-phosphate <=> GDP-D-glycero-alpha-D-manno-heptose. Reaction R09772. No gene is listed for this step.

Further reactions:
* 3-Oxopropanoate <=> 3-Hydroxypropanoate. 3-Hydroxypropanoate + NADP+ <=> 3-Oxopropanoate + NADPH + H+ (R09289, EC 1.1.1.-). Catalysed by 3-hydroxy acid dehydrogenase / malonic semialdehyde reductase: CCC13826_1406.
* 2-Hydroxymuconate <=> gamma-Oxalocrotonate (R03966, EC 5.3.2.6). Catalysed by 4-oxalocrotonate tautomerase: CCC13826_0857, CCC13826_2113.
* 2-Hydroxy-5-methyl-cis,cis-muconate <=> 2-Oxo-5-methyl-cis-muconate (R05389, EC 5.3.2.6). Catalysed by 4-oxalocrotonate tautomerase: CCC13826_0857, CCC13826_2113.
* 2-Oxoglutarate <=> L-Glutamate. L-Glutamate + NADP+ + H2O <=> 2-Oxoglutarate + Ammonia + NADPH + H+ (R00248, EC 1.4.1.4). Catalysed by glutamate dehydrogenase (NADP+): gdhA (CCC13826_1815).
* D-Erythrose 4-phosphate + Glycerone phosphate <=> Sedoheptulose 1,7-bisphosphate. Sedoheptulose 1,7-bisphosphate <=> Glycerone phosphate + D-Erythrose 4-phosphate (R01829, EC 4.1.2.13). Catalysed by fructose-bisphosphate aldolase, class II: fbaA.
* 5'-Methylthioadenosine <=> 5-Methylthio-D-ribose. 5'-Methylthioadenosine + H2O <=> Adenine + 5-Methylthio-D-ribose (R01401, EC 3.2.2.9). Catalysed by adenosylhomocysteine/aminodeoxyfutalosine nucleosidase: pfs.
* 5'-Methylthioadenosine <=> S-Methyl-5-thio-D-ribose 1-phosphate. 5'-Methylthioadenosine + Orthophosphate <=> Adenine + S-Methyl-5-thio-D-ribose 1-phosphate (R01402, EC 2.4.2.28). Catalysed by purine-nucleoside/S-methyl-5'-thioadenosine phosphorylase / adenosine deaminase: CCC13826_0554.
* trans-Anhydromevalonate 5-phosphate <=> Isopentenyl phosphate. trans-Anhydromevalonate 5-phosphate <=> Isopentenyl phosphate + CO2 (R12895, EC 4.1.1.126). Catalysed by flavin prenyltransferase: ubiX (CCC13826_1269).
* D-Glycerate <=> 2-Phospho-D-glycerate. D-Glycerate + ATP <=> 2-Phospho-D-glycerate + ADP (R08572, EC 2.7.1.165). Catalysed by glycerate 2-kinase: garK (CCC13826_2189).
* alpha-D-Glucose 6-phosphate <=> beta-D-Glucose 6-phosphate (R02739, EC 5.3.1.9). Catalysed by glucose-6-phosphate isomerase: pgi.
* 2-Phosphoglycolate <=> Glycolate. 2-Phosphoglycolate + H2O <=> Glycolate + Orthophosphate (R01334, EC 3.1.3.18). Catalysed by phosphoglycolate phosphatase: CCC13826_0740, CCC13826_1056.
* D-Ribulose 1-phosphate <=> Glycerone phosphate. D-Ribulose 1-phosphate <=> Glycerone phosphate + Glycolaldehyde (R12696, EC 4.1.2.17). Catalysed by L-fuculose-phosphate aldolase: CCC13826_1084.
* Demethylmenaquinol <=> Menaquinol. Demethylmenaquinol + S-Adenosyl-L-methionine <=> Menaquinol + S-Adenosyl-L-homocysteine (R09736, EC 2.1.1.163). Catalysed by demethylmenaquinone methyltransferase / 2-methoxy-6-polyprenyl-1,4-benzoquinol methylase: ubiE (CCC13826_1597).
* 4-Hydroxybenzoate + all-trans-Polyprenyl diphosphate <=> 4-Hydroxy-3-polyprenylbenzoate. all-trans-Polyprenyl diphosphate + 4-Hydroxybenzoate <=> 4-Hydroxy-3-polyprenylbenzoate + Diphosphate (R05000, EC 2.5.1.39). Catalysed by 4-hydroxybenzoate polyprenyltransferase: ubiA (CCC13826_1159).
* 4-Hydroxy-3-polyprenylbenzoate <=> 2-Polyprenylphenol. 2-Polyprenylphenol + CO2 <=> 4-Hydroxy-3-polyprenylbenzoate (R04985, EC 4.1.1.98). Catalysed by 4-hydroxy-3-polyprenylbenzoate decarboxylase: menA (CCC13826_1045); flavin prenyltransferase: ubiX.
* 2-Methoxy-6-all-trans-polyprenyl-1,4-benzoquinol <=> 5-Methoxy-2-methyl-3-(all-trans-polyprenyl)benzene-1,4-diol. S-Adenosyl-L-methionine + 2-Methoxy-6-all-trans-polyprenyl-1,4-benzoquinol <=> S-Adenosyl-L-homocysteine + 5-Methoxy-2-methyl-3-(all-trans-polyprenyl)benzene-1,4-diol (R09737, EC 2.1.1.201). Catalysed by demethylmenaquinone methyltransferase / 2-methoxy-6-polyprenyl-1,4-benzoquinol methylase: ubiE.
* Coproporphyrin III <=> Fe-coproporphyrin III. Fe-coproporphyrin III + 2 H+ <=> Coproporphyrin III + Fe2+ (R11329, EC 4.99.1.9). Catalysed by protoporphyrin/coproporphyrin ferrochelatase: hemH.
* Nicotinate D-ribonucleotide <=> Deamino-NAD+. ATP + Nicotinate D-ribonucleotide <=> Diphosphate + Deamino-NAD+ (R03005, EC 2.7.7.18). Catalysed by nicotinate-nucleotide adenylyltransferase: nadD_rsfS (CCC13826_0518).
* Deamino-NAD+ <=> NAD+. ATP + Deamino-NAD+ + Ammonia <=> AMP + Diphosphate + NAD+ (R00189, EC 6.3.1.5). Catalysed by NAD+ synthase: nadE (CCC13826_2048).
* (Z)-But-2-ene-1,2,3-tricarboxylate <=> (2S,3R)-3-Hydroxybutane-1,2,3-tricarboxylate. (2S,3R)-3-Hydroxybutane-1,2,3-tricarboxylate <=> (Z)-But-2-ene-1,2,3-tricarboxylate + H2O (R04425, EC 4.2.1.99). Catalysed by aconitate hydratase 2 / 2-methylisocitrate dehydratase: acnB.
* L-Leucine <=> 4-Methyl-2-oxopentanoate. L-Leucine + 2-Oxoglutarate <=> 4-Methyl-2-oxopentanoate + L-Glutamate (R01090, EC 2.6.1.42). Catalysed by branched-chain amino acid aminotransferase: ilvE.
* D-Mannose 6-phosphate <=> D-Mannose 1-phosphate (R01818, EC 5.4.2.8). Catalysed by phosphomannomutase / phosphoglucomutase: CCC13826_0666.
* Oxaloacetate <=> L-Aspartate. L-Aspartate + 2-Oxoglutarate <=> Oxaloacetate + L-Glutamate (R00355, EC 2.6.1.1). Catalysed by aspartate aminotransferase: aspB.
* Coenzyme M 7-mercaptoheptanoylthreonine-phosphate heterodisulfide <=> Coenzyme B + Coenzyme M. Coenzyme B + Coenzyme M + 2 Reduced ferredoxin + 2 CO2 + 2 H+ <=> Coenzyme M 7-mercaptoheptanoylthreonine-phosphate heterodisulfide + 2 Oxidized ferredoxin + 2 Formate (R11944, EC 1.8.98.6). Catalysed by formate dehydrogenase (coenzyme F420) alpha subunit: fdhH (CCC13826_0200).
* Anthraniloyl-CoA <=> 2-Methylquinolin-4-ol. Anthraniloyl-CoA + 2 Malonyl-CoA <=> 2-Methylquinolin-4-ol + 3 CO2 + 3 CoA (R12049, EC 2.3.1.-). Catalysed by acyl carrier protein: acpP (CCC13826_0561), CCC13826_2173, CCC13826_2174.
* Indoleglycerol phosphate <=> Indole. Indoleglycerol phosphate <=> Indole + D-Glyceraldehyde 3-phosphate (R02340, EC 4.2.1.20). Catalysed by tryptophan synthase alpha chain: trpA; tryptophan synthase beta chain: trpB.
* Hydroxylamine <=> Nitrite. Hydroxylamine + H2O + 4 Ferricytochrome c <=> Nitrite + 4 Ferrocytochrome c + 5 H+ (R10164, EC 1.7.2.6). Catalysed by hydroxylamine dehydrogenase: CCC13826_1552.
* CO2 <=> CO. CO + H2O + 2 Oxidized ferredoxin <=> CO2 + 2 Reduced ferredoxin + 2 H+ (R07157, EC 1.2.7.4). Catalysed by anaerobic carbon-monoxide dehydrogenase catalytic subunit: codH (CCC13826_0236).
* 2-Oxo-3-hydroxy-4-phosphobutanoate <=> O-Phospho-4-hydroxy-L-threonine. O-Phospho-4-hydroxy-L-threonine + 2-Oxoglutarate <=> 2-Oxo-3-hydroxy-4-phosphobutanoate + L-Glutamate (R05085, EC 2.6.1.52). Catalysed by phosphoserine aminotransferase: serC.
* 2-trans,6-trans-Farnesal <=> Farnesoic acid. 2-trans,6-trans-Farnesal + NAD+ + H2O <=> Farnesoic acid + NADH + H+ (R08146, EC 1.2.1.3). Catalysed by aldehyde dehydrogenase (NAD+): aldB (CCC13826_1326).
* 3-Ureidopropionate <=> beta-Alanine. 3-Ureidopropionate + H2O <=> beta-Alanine + CO2 + Ammonia (R00905, EC 3.5.1.6). Catalysed by beta-ureidopropionase / N-carbamoyl-L-amino-acid hydrolase: CCC13826_0796.
* (R)-3-Ureidoisobutyrate <=> (R)-3-Amino-2-methylpropanoate. (R)-3-Ureidoisobutyrate + H2O <=> (R)-3-Amino-2-methylpropanoate + CO2 + Ammonia (R04666, EC 3.5.1.6). Catalysed by beta-ureidopropionase / N-carbamoyl-L-amino-acid hydrolase: CCC13826_0796.
* Dethiobiotin <=> Biotin. Dethiobiotin + Sulfur donor + 2 S-Adenosyl-L-methionine + 2 e- + 2 H+ <=> Biotin + 2 L-Methionine + 2 5'-Deoxyadenosine (R01078, EC 2.8.1.6). Catalysed by biotin synthase: bioB (CCC13826_2293).
* L-Threonine <=> 2-Oxobutanoate. L-Threonine <=> 2-Oxobutanoate + Ammonia (R00996, EC 4.3.1.19). Catalysed by threonine dehydratase: ilvA (CCC13826_1403).
* S-Adenosyl-L-homocysteine <=> S-Ribosyl-L-homocysteine. S-Adenosyl-L-homocysteine + H2O <=> S-Ribosyl-L-homocysteine + Adenine (R00194, EC 3.2.2.9). Catalysed by adenosylhomocysteine/aminodeoxyfutalosine nucleosidase: pfs.
* S-Ribosyl-L-homocysteine <=> L-Homocysteine. S-Ribosyl-L-homocysteine <=> (S)-4,5-Dihydroxypentane-2,3-dione + L-Homocysteine (R01291, EC 4.4.1.21). Catalysed by S-ribosylhomocysteine lyase: luxS (CCC13826_1857).
* 7,8-Dihydroneopterin 3'-triphosphate <=> 6-Pyruvoyltetrahydropterin. 7,8-Dihydroneopterin 3'-triphosphate <=> 6-Pyruvoyltetrahydropterin + Triphosphate (R04286, EC 4.2.3.12). Catalysed by 6-pyruvoyltetrahydropterin/6-carboxytetrahydropterin synthase: queD.
* 6-Amino-6-deoxyfutalosine <=> Futalosine. 6-Amino-6-deoxyfutalosine + H2O <=> Futalosine + Ammonia (R10695, EC 3.5.4.40). Catalysed by aminodeoxyfutalosine deaminase: CCC13826_0371.
* Ammonia <=> L-Glutamine. ATP + L-Glutamate + Ammonia <=> ADP + Orthophosphate + L-Glutamine (R00253, EC 6.3.1.2). Catalysed by glutamine synthetase: glnA (CCC13826_1446).
* (2R)-3-Sulfolactate <=> 3-Sulfopyruvate. (2R)-3-Sulfolactate + NAD+ <=> 3-Sulfopyruvate + NADH + H+ (R07136, EC 1.1.1.37). Catalysed by malate dehydrogenase: mdh.
* L-Serine <=> Pyruvate. L-Serine <=> Pyruvate + Ammonia (R00220, EC 4.3.1.19). Catalysed by threonine dehydratase: ilvA.
* 3-Aminopropanal <=> beta-Alanine. 3-Aminopropanal + NAD+ + H2O <=> beta-Alanine + NADH + H+ (R00904, EC 1.2.1.3). Catalysed by aldehyde dehydrogenase (NAD+): aldB.
* GDP-4-dehydro-6-deoxy-D-mannose <=> GDP-4-amino-4,6-dideoxy-alpha-D-mannose. GDP-4-amino-4,6-dideoxy-alpha-D-mannose + 2-Oxoglutarate <=> GDP-4-dehydro-6-deoxy-D-mannose + L-Glutamate (R10460, EC 2.6.1.102). Catalysed by perosamine synthetase: CCC13826_0537, CCC13826_2049, CCC13826_2305.
* L-Arginine <=> Agmatine. L-Arginine <=> Agmatine + CO2 (R00566, EC 4.1.1.19). Catalysed by arginine decarboxylase: speA (CCC13826_1273).
* N4-Acetylaminobutanal <=> 4-Acetamidobutanoate. N4-Acetylaminobutanal + NAD+ + H2O <=> 4-Acetamidobutanoate + NADH + H+ (R05050, EC 1.2.1.3). Catalysed by aldehyde dehydrogenase (NAD+): aldB.
* (S)-Malate <=> Pyruvate + CO2. (S)-Malate + NADP+ <=> Pyruvate + CO2 + NADPH + H+ (R00216, EC 1.1.1.40). Catalysed by malate dehydrogenase (oxaloacetate-decarboxylating)(NADP+): mez (CCC13826_0241).
* Sulfate <=> Adenylyl sulfate. ATP + Sulfate <=> Diphosphate + Adenylyl sulfate (R00529, EC 2.7.7.4). Catalysed by sulfate adenylyltransferase: sat (CCC13826_1465).
* Sulfite <=> Hydrogen sulfide. Hydrogen sulfide + 3 NADP+ + 3 H2O <=> Sulfite + 3 NADPH + 3 H+ (R00858, EC 1.8.1.2). Catalysed by sulfite reductase (NADPH) flavoprotein alpha-component: CCC13826_0298.
* UDP-alpha-D-galactose <=> UDP-glucose. UDP-glucose <=> UDP-alpha-D-galactose (R00291, EC 5.1.3.2). Catalysed by UDP-glucose 4-epimerase: gne (CCC13826_0464), CCC13826_0526, CCC13826_0539.
* 1-Acyl-sn-glycerol 3-phosphate <=> Phosphatidate. Phosphatidate + CoA <=> 1-Acyl-sn-glycerol 3-phosphate + Acyl-CoA (R02241, EC 2.3.1.51). Catalysed by 1-acyl-sn-glycerol-3-phosphate acyltransferase: plsC (CCC13826_0136).
* 2,5-Dioxopentanoate <=> 2-Oxoglutarate. 2,5-Dioxopentanoate + NADP+ + H2O <=> 2-Oxoglutarate + NADPH + H+ (R00264, EC 1.2.1.3). Catalysed by aldehyde dehydrogenase (NAD+): aldB.
* UDP-N-acetyl-D-galactosamine <=> UDP-N-acetyl-D-galactosaminuronic acid. UDP-N-acetyl-D-galactosamine + 2 NAD+ + H2O <=> UDP-N-acetyl-D-galactosaminuronic acid + 2 NADH + 2 H+ (R06894, EC 1.1.1.-). Catalysed by UDP-N-acetyl-D-glucosamine/UDP-N-acetyl-D-galactosamine dehydrogenase: CCC13826_0461.
* Prephenate <=> Phenylpyruvate. Prephenate <=> Phenylpyruvate + H2O + CO2 (R01373, EC 4.2.1.51). Catalysed by chorismate mutase / prephenate dehydratase: pheA.
* Phenylpyruvate <=> L-Phenylalanine. L-Phenylalanine + 2-Oxoglutarate <=> Phenylpyruvate + L-Glutamate (R00694, EC 2.6.1.1, 2.6.1.9). Catalysed by aspartate aminotransferase: aspB; histidinol-phosphate aminotransferase: hisC.
* L-Arogenate <=> L-Phenylalanine. L-Arogenate <=> L-Phenylalanine + H2O + CO2 (R00691, EC 4.2.1.51). Catalysed by chorismate mutase / prephenate dehydratase: pheA.
* D-Glucose 1-phosphate <=> D-Glucose 6-phosphate (R08639, EC 5.4.2.2). Catalysed by phosphomannomutase / phosphoglucomutase: CCC13826_0666.
* Hexadecanoic acid <=> Palmitoyl-CoA. ATP + Hexadecanoic acid + CoA <=> AMP + Palmitoyl-CoA + Diphosphate (R01280, EC 6.2.1.3). Catalysed by long-chain-fatty-acid---CoA ligase: CCC13826_1773.
* Ubiquinone + NADH + H+ => Ubiquinol + NAD+. Ubiquinone + NADH + H+ + 4 H+ <=> Ubiquinol + NAD+ + 4 H+ (R11945, EC 7.1.1.2). Catalysed by NADH-quinone oxidoreductase subunit A: nuoA (CCC13826_1656); NADH-quinone oxidoreductase subunit B: nuoB (CCC13826_1657); NADH-quinone oxidoreductase subunit C: nuoC (CCC13826_1658); NADH-quinone oxidoreductase subunit D: nuoD (CCC13826_1659); NADH-quinone oxidoreductase subunit E: CCC13826_1660; NADH-quinone oxidoreductase subunit F: CCC13826_1661; NADH-quinone oxidoreductase subunit G: nuoG (CCC13826_1662); NADH-quinone oxidoreductase subunit H: nuoH (CCC13826_1663); NADH-quinone oxidoreductase subunit I: nuoI (CCC13826_1664); NADH-quinone oxidoreductase subunit J: nuoJ (CCC13826_1665); NADH-quinone oxidoreductase subunit K: nuoK (CCC13826_1666); NADH-quinone oxidoreductase subunit L: nuoL (CCC13826_1667); NADH-quinone oxidoreductase subunit M: nuoM (CCC13826_1668); NADH-quinone oxidoreductase subunit N: nuoN (CCC13826_1669).
* D-Ribose 5-phosphate <=> 5-Phospho-alpha-D-ribose 1-diphosphate. ATP + D-Ribose 5-phosphate <=> AMP + 5-Phospho-alpha-D-ribose 1-diphosphate (R01049, EC 2.7.6.1). Catalysed by ribose-phosphate pyrophosphokinase: prs (CCC13826_1015).
* Malonyl-[acyl-carrier protein] + Hexadecanoyl-[acp] <=> 3-Oxostearoyl-[acp]. Hexadecanoyl-[acp] + Malonyl-[acyl-carrier protein] <=> 3-Oxostearoyl-[acp] + Acyl-carrier protein + CO2 (R07762, EC 2.3.1.179, 2.3.1.41). Catalysed by 3-oxoacyl-[acyl-carrier-protein] synthase I: CCC13826_2166; 3-oxoacyl-[acyl-carrier-protein] synthase II: fabF, CCC13826_2169.
* 3-Oxostearoyl-[acp] <=> (3R)-3-Hydroxyoctadecanoyl-[acyl-carrier protein]. 3-Oxostearoyl-[acp] + NADPH + H+ <=> (3R)-3-Hydroxyoctadecanoyl-[acyl-carrier protein] + NADP+ (R07763, EC 1.1.1.100). Catalysed by 3-oxoacyl-[acyl-carrier protein] reductase: fabG, CCC13826_2168.
* (3R)-3-Hydroxyoctadecanoyl-[acyl-carrier protein] <=> (2E)-Octadecenoyl-[acp]. (3R)-3-Hydroxyoctadecanoyl-[acyl-carrier protein] <=> (2E)-Octadecenoyl-[acp] + H2O (R07764, EC 2.3.1.-, 4.2.1.-). Catalysed by 3-hydroxyacyl-[acyl-carrier-protein] dehydratase: fabZ.
* (2E)-Octadecenoyl-[acp] <=> Octadecanoyl-[acyl-carrier protein]. (2E)-Octadecenoyl-[acp] + NADH + H+ <=> Octadecanoyl-[acyl-carrier protein] + NAD+ (R07765, EC 1.3.1.9). Catalysed by enoyl-[acyl-carrier protein] reductase I: fabI.
* CoA <=> Acyl-carrier protein. CoA + Apo-[acyl-carrier protein] <=> Adenosine 3',5'-bisphosphate + Acyl-carrier protein (R01625, EC 2.7.8.7, 2.7.8.-). Catalysed by holo-[acyl-carrier protein] synthase: acpS (CCC13826_1319); 4'-phosphopantetheinyl transferase: CCC13826_2164.
* Propanoyl-CoA <=> Propanoyl phosphate. Propanoyl-CoA + Orthophosphate <=> Propanoyl phosphate + CoA (R00921, EC 2.3.1.8). Catalysed by phosphate acetyltransferase: pta.
* Fumarate <=> L-Aspartate. L-Aspartate <=> Fumarate + Ammonia (R00490, EC 4.3.1.1). Catalysed by aspartate ammonia-lyase: aspA (CCC13826_0391).
* L-Glutamate <=> L-Glutamine. L-Glutamine + H2O <=> L-Glutamate + Ammonia (R00256, EC 3.5.1.2, 6.3.5.5). Catalysed by carbamoyl-phosphate synthase large subunit: CCC13826_0533, carB; carbamoyl-phosphate synthase small subunit: carA; phosphoribosylformylglycinamidine synthase subunit PurQ / glutaminase: purQ.
* 2-Oxoglutaramate <=> 2-Oxoglutarate. 2-Oxoglutaramate + H2O <=> 2-Oxoglutarate + Ammonia (R00269, EC 3.5.1.3). Catalysed by omega-amidase: CCC13826_0295.
* L-Glutamate <=> D-Glutamate (R00260, EC 5.1.1.3). Catalysed by glutamate racemase: murI (CCC13826_1245).
* (4R)-4-Hydroxy-2-oxoglutarate <=> L-erythro-4-Hydroxyglutamate. L-erythro-4-Hydroxyglutamate + 2-Oxoglutarate <=> (4R)-4-Hydroxy-2-oxoglutarate + L-Glutamate (R05052, EC 2.6.1.1). Catalysed by aspartate aminotransferase: aspB.
* (4R)-4-Hydroxy-2-oxoglutarate <=> L-erythro-4-Hydroxyglutamate. D-Aspartate + (4R)-4-Hydroxy-2-oxoglutarate <=> Oxaloacetate + L-erythro-4-Hydroxyglutamate (R05053, EC 2.6.1.21). Catalysed by D-alanine transaminase: CCC13826_1079.
* Pyridoxine <=> Pyridoxine phosphate. ATP + Pyridoxine <=> ADP + Pyridoxine phosphate (R01909, EC 2.7.1.35). Catalysed by pyridoxine kinase: pdxK (CCC13826_1956).
* Ammonia <=> Hydroxylamine. Ammonia + NAD+ + H2O <=> Hydroxylamine + NADH + H+ (R00143, EC 1.7.99.1). Catalysed by hydroxylamine reductase: CCC13826_1540.
* L-Aspartate <=> D-Aspartate (R00491, EC 5.1.1.13). Catalysed by aspartate racemase: CCC13826_1511.
* Acetaldehyde <=> Acetate. Acetaldehyde + NAD+ + H2O <=> Acetate + NADH + H+ (R00710, EC 1.2.1.3). Catalysed by aldehyde dehydrogenase (NAD+): aldB.
* (S)-Lactate <=> (R)-Lactate (R01450, EC 5.1.2.1). Catalysed by lactate racemase: CCC13826_1001.
* Pyruvate <=> L-Cysteine. L-Cysteine + H2O <=> Hydrogen sulfide + Pyruvate + Ammonia (R00782, EC 4.4.1.13). Catalysed by cysteine-S-conjugate beta-lyase: metC; cysteine-S-conjugate beta-lyase: CCC13826_0327.
* L-Cystine <=> Thiocysteine. L-Cystine + H2O <=> Pyruvate + Ammonia + Thiocysteine (R02408, EC 4.4.1.13). Catalysed by cysteine-S-conjugate beta-lyase: metC; cysteine-S-conjugate beta-lyase: CCC13826_0327.
* L-Cysteate <=> 3-Sulfopyruvate. L-Cysteate + 2-Oxoglutarate <=> 3-Sulfopyruvate + L-Glutamate (R02433, EC 2.6.1.1). Catalysed by aspartate aminotransferase: aspB.
* Pyruvate <=> D-Alanine. D-Alanine + 2-Oxoglutarate <=> Pyruvate + D-Glutamate (R01148, EC 2.6.1.21). Catalysed by D-alanine transaminase: CCC13826_1079.
* D-Alanine <=> D-Alanyl-D-alanine. ATP + 2 D-Alanine <=> ADP + Orthophosphate + D-Alanyl-D-alanine (R01150, EC 6.3.2.4). Catalysed by D-alanine-D-alanine ligase: ddlA (CCC13826_0112).
* Pyruvate <=> D-Alanine. D-Amino acid + Pyruvate <=> 2-Oxo acid + D-Alanine (R01344, EC 2.6.1.21). Catalysed by D-alanine transaminase: CCC13826_1079.
* 3-Sulfinylpyruvate <=> 3-Sulfino-L-alanine. 3-Sulfino-L-alanine + 2-Oxoglutarate <=> 3-Sulfinylpyruvate + L-Glutamate (R02619, EC 2.6.1.1). Catalysed by aspartate aminotransferase: aspB.
* L-Cysteine + [Enzyme]-cysteine <=> [Enzyme]-S-sulfanylcysteine. [Enzyme]-cysteine + L-Cysteine <=> [Enzyme]-S-sulfanylcysteine + L-Alanine (R07460, EC 2.8.1.7). Catalysed by cysteine desulfurase: iscS (CCC13826_1163).
* Mercaptopyruvate <=> L-Cysteine. L-Cysteine + 2-Oxoglutarate <=> Mercaptopyruvate + Glutamate (R00896, EC 2.6.1.1). Catalysed by aspartate aminotransferase: aspB.
* Phosphoenolpyruvate <=> Pyruvate. Nucleoside triphosphate + Pyruvate <=> NDP + Phosphoenolpyruvate (R02320, EC 2.7.1.40). Catalysed by pyruvate kinase: pykF.
* D-Glutamate <=> D-Glutamine. D-Glutamine + H2O <=> D-Glutamate + Ammonia (R01579, EC 3.5.1.2). Catalysed by phosphoribosylformylglycinamidine synthase subunit PurQ / glutaminase: purQ.
* (S)-Methylmalonate semialdehyde <=> Methylmalonate. (S)-Methylmalonate semialdehyde + NAD+ + H2O <=> Methylmalonate + NADH + H+ (R03869, EC 1.2.1.3). Catalysed by aldehyde dehydrogenase (NAD+): aldB.
* (9Z,12Z,15Z)-Octadecatrienoic acid <=> Phosphatidylcholine. Phosphatidylcholine + H2O <=> 1-Acyl-sn-glycero-3-phosphocholine + (9Z,12Z,15Z)-Octadecatrienoic acid (R07859, EC 3.1.1.4). Catalysed by phospholipase A1/A2: pldA (CCC13826_2191).
* (9Z,12Z,15Z)-Octadecatrienoic acid <=> Phosphatidylcholine. Phosphatidylcholine + H2O <=> 2-Acyl-sn-glycero-3-phosphocholine + (9Z,12Z,15Z)-Octadecatrienoic acid (R07860, EC 3.1.1.32). Catalysed by phospholipase A1/A2: pldA.
* D-Phenylalanine <=> Phenylpyruvate. D-Phenylalanine + H2O + Quinone <=> Phenylpyruvate + Ammonia + Hydroquinone (R01374, EC 1.4.5.1). Catalysed by D-amino-acid dehydrogenase: CCC13826_1160.
* D-Phenylalanine <=> Phenylpyruvate. D-Phenylalanine + 2-Oxoglutarate <=> Phenylpyruvate + D-Glutamate (R01582, EC 2.6.1.21). Catalysed by D-alanine transaminase: CCC13826_1079.
* GTP <=> Guanosine 3'-diphosphate 5'-triphosphate. ATP + GTP <=> AMP + Guanosine 3'-diphosphate 5'-triphosphate (R00429, EC 2.7.6.5). Catalysed by GTP diphosphokinase / guanosine-3',5'-bis(diphosphate) 3'-diphosphatase: spoT (CCC13826_0500).
* Guanosine 3'-diphosphate 5'-triphosphate <=> Guanosine 3',5'-bis(diphosphate). Guanosine 3'-diphosphate 5'-triphosphate + H2O <=> Guanosine 3',5'-bis(diphosphate) + Orthophosphate (R03409, EC 3.6.1.11, 3.6.1.40). Catalysed by exopolyphosphatase / guanosine-5'-triphosphate,3'-diphosphate pyrophosphatase: gppA (CCC13826_0978), CCC13826_1217.
* Guanosine 3',5'-bis(diphosphate) <=> GDP. Guanosine 3',5'-bis(diphosphate) + H2O <=> GDP + Diphosphate (R00336, EC 3.1.7.2). Catalysed by GTP diphosphokinase / guanosine-3',5'-bis(diphosphate) 3'-diphosphatase: spoT.
* GDP <=> GTP. GTP + Pyruvate <=> GDP + Phosphoenolpyruvate (R00430, EC 2.7.1.40). Catalysed by pyruvate kinase: pykF.
* 3',5'-Cyclic GMP <=> GMP. 3',5'-Cyclic GMP + H2O <=> GMP (R01234, EC 3.1.4.17). Catalysed by 3',5'-cyclic-nucleotide phosphodiesterase: CCC13826_2036.
* Guanine <=> GMP. GMP + Diphosphate <=> Guanine + 5-Phospho-alpha-D-ribose 1-diphosphate (R01229, EC 2.4.2.22). Catalysed by xanthine phosphoribosyltransferase: CCC13826_1485.
* Xanthine <=> Xanthosine 5'-phosphate. Xanthosine 5'-phosphate + Diphosphate <=> Xanthine + 5-Phospho-alpha-D-ribose 1-diphosphate (R02142, EC 2.4.2.22). Catalysed by xanthine phosphoribosyltransferase: CCC13826_1485.
* Xanthosine 5'-phosphate <=> Xanthosine. Xanthosine 5'-phosphate + H2O <=> Xanthosine + Orthophosphate (R02719, EC 3.1.3.5). Catalysed by 5'/3'-nucleotidase: surE.
* dGTP <=> dGMP. dGTP + H2O <=> dGMP + Diphosphate (R01855, EC 3.6.1.-). Catalysed by XTP/dITP diphosphohydrolase: CCC13826_0746.
* Deoxyguanosine <=> dGMP. dGMP + H2O <=> Deoxyguanosine + Orthophosphate (R01968, EC 3.1.3.5). Catalysed by 5'/3'-nucleotidase: surE.
* GTP <=> dGTP. GTP + Formate <=> dGTP + CO2 + H2O (R11633, EC 1.1.98.6). Catalysed by ribonucleoside-triphosphate reductase (formate): nrdD2 (CCC13826_1897).
* Folinic acid <=> 5,10-Methenyltetrahydrofolate. ATP + Folinic acid + H+ <=> ADP + Orthophosphate + 5,10-Methenyltetrahydrofolate (R02301, EC 6.3.3.2). Catalysed by 5-formyltetrahydrofolate cyclo-ligase: CCC13826_1310.
* Tetrahydrofolate <=> 10-Formyltetrahydrofolate. L-Methionyl-tRNA + 10-Formyltetrahydrofolate <=> Tetrahydrofolate + N-Formylmethionyl-tRNA (R03940, EC 2.1.2.9). Catalysed by methionyl-tRNA formyltransferase: fmt (CCC13826_0347).
* Tetrahydrofolate <=> 5,10-Methenyltetrahydrofolate. 5'-Phosphoribosylglycinamide + 5,10-Methenyltetrahydrofolate + H2O <=> 5'-Phosphoribosyl-N-formylglycinamide + Tetrahydrofolate (R04326, EC 2.1.2.2). Catalysed by phosphoribosylglycinamide formyltransferase 1: purN.
* L-Methionine <=> Methanethiol. O-Acetyl-L-homoserine + Methanethiol <=> L-Methionine + Acetate (R00651, EC 2.5.1.49). Catalysed by O-acetylhomoserine (thiol)-lyase: metY (CCC13826_1058).
* Hydrogen sulfide <=> Thiosulfate. Thiosulfate + Menaquinol <=> Sulfite + Hydrogen sulfide + Menaquinone (R10149, EC 1.8.5.5). Catalysed by thiosulfate reductase / polysulfide reductase chain A: CCC13826_0389.
* Adenylyl sulfate <=> P1,P4-Bis(5'-adenosyl)tetraphosphate. Adenylyl sulfate + ATP <=> Sulfate + P1,P4-Bis(5'-adenosyl)tetraphosphate (R01618, EC 2.7.7.53). Catalysed by ATP adenylyltransferase: CCC13826_0143.
* AMP <=> Adenine. AMP + H2O <=> Adenine + D-Ribose 5-phosphate (R00182, EC 3.2.2.4). Catalysed by pyrimidine/purine-5'-nucleotide nucleosidase: CCC13826_1018.
* Adenosine <=> Adenine. Adenosine + Orthophosphate <=> Adenine + alpha-D-Ribose 1-phosphate (R01561, EC 2.4.2.1). Catalysed by purine-nucleoside/S-methyl-5'-thioadenosine phosphorylase / adenosine deaminase: CCC13826_0554.
* AMP <=> Adenine. AMP + Diphosphate <=> Adenine + 5-Phospho-alpha-D-ribose 1-diphosphate (R00190, EC 2.4.2.7). Catalysed by adenine phosphoribosyltransferase: apt (CCC13826_1608).
* P1,P4-Bis(5'-adenosyl)tetraphosphate <=> ADP. ADP + ATP <=> Orthophosphate + P1,P4-Bis(5'-adenosyl)tetraphosphate (R00126, EC 2.7.7.53). Catalysed by ATP adenylyltransferase: CCC13826_0143.
* 3',5'-Cyclic AMP <=> AMP. 3',5'-Cyclic AMP + H2O <=> AMP (R00191, EC 3.1.4.17). Catalysed by 3',5'-cyclic-nucleotide phosphodiesterase: CCC13826_2036.
* dATP <=> dADP. dATP + Pyruvate <=> dADP + Phosphoenolpyruvate (R01138, EC 2.7.1.40). Catalysed by pyruvate kinase: pykF.
* dADP <=> dAMP. ATP + dAMP <=> ADP + dADP (R01547, EC 2.7.4.3). Catalysed by adenylate kinase: adk.
* dAMP <=> Deoxyadenosine. dAMP + H2O <=> Deoxyadenosine + Orthophosphate (R02088, EC 3.1.3.5). Catalysed by 5'/3'-nucleotidase: surE.
* ATP <=> dATP. ATP + Formate <=> dATP + CO2 + H2O (R11634, EC 1.1.98.6). Catalysed by ribonucleoside-triphosphate reductase (formate): nrdD2.
* 1-(5'-Phosphoribosyl)-5-amino-4-imidazolecarboxamide <=> 5-Amino-4-imidazolecarboxyamide. 1-(5'-Phosphoribosyl)-5-amino-4-imidazolecarboxamide + Diphosphate <=> 5-Amino-4-imidazolecarboxyamide + 5-Phospho-alpha-D-ribose 1-diphosphate (R04378, EC 2.4.2.7). Catalysed by adenine phosphoribosyltransferase: apt.
* Dimethylallyl diphosphate <=> tRNA containing 6-isopentenyladenosine. Dimethylallyl diphosphate + tRNA adenine <=> Diphosphate + tRNA containing 6-isopentenyladenosine (R01122, EC 2.5.1.75). Catalysed by tRNA dimethylallyltransferase: miaA (CCC13826_1161).
* D-Fructose 1-phosphate <=> Glycerone phosphate. D-Fructose 1-phosphate <=> Glycerone phosphate + D-Glyceraldehyde (R02568, EC 4.1.2.13). Catalysed by fructose-bisphosphate aldolase, class II: fbaA.
* CTP <=> CMP. CTP + H2O <=> CMP + Diphosphate (R00515, EC 3.6.1.-). Catalysed by nucleoside triphosphate pyrophosphatase: maf (CCC13826_0049).
* CMP <=> Cytosine. CMP + H2O <=> Cytosine + D-Ribose 5-phosphate (R00510, EC 3.2.2.10). Catalysed by pyrimidine/purine-5'-nucleotide nucleosidase: CCC13826_1018.
* CMP <=> Cytidine. CMP + H2O <=> Cytidine + Orthophosphate (R00511, EC 3.1.3.5). Catalysed by 5'/3'-nucleotidase: surE.
* dCTP <=> dUTP. dCTP + H2O <=> dUTP + Ammonia (R02325, EC 3.5.4.13). Catalysed by dCTP deaminase: dcd (CCC13826_2308).
* dUDP <=> dUMP. ATP + dUMP <=> ADP + dUDP (R02098, EC 2.7.4.9). Catalysed by dTMP kinase: tmk.
* dUTP <=> UTP. UTP + Formate <=> dUTP + CO2 + H2O (R11635, EC 1.1.98.6). Catalysed by ribonucleoside-triphosphate reductase (formate): nrdD2.
* CTP <=> dCTP. CTP + Formate <=> dCTP + CO2 + H2O (R11636, EC 1.1.98.6). Catalysed by ribonucleoside-triphosphate reductase (formate): nrdD2.
* D-Lysine <=> 6-Amino-2-oxohexanoate. D-Lysine + 2-Oxo acid <=> 6-Amino-2-oxohexanoate + D-Amino acid (R02851, EC 2.6.1.21). Catalysed by D-alanine transaminase: CCC13826_1079.
* L-Serine <=> 5,10-Methylenetetrahydromethanopterin. L-Serine + 5,6,7,8-Tetrahydromethanopterin <=> 5,10-Methylenetetrahydromethanopterin + Glycine + H2O (R09099, EC 2.1.2.1). Catalysed by glycine hydroxymethyltransferase: glyA.
* Chitobiose <=> N-Acetyl-D-glucosamine. Chitobiose + H2O <=> 2 N-Acetyl-D-glucosamine (R00022, EC 3.2.1.52). Catalysed by beta-N-acetylhexosaminidase: CCC13826_0154.
* Uroporphyrinogen I <=> Coproporphyrinogen I. Uroporphyrinogen I <=> Coproporphyrinogen I + 4 CO2 (R04972, EC 4.1.1.37). Catalysed by uroporphyrinogen decarboxylase: hemE.
* alpha-D-Ribose 1-phosphate <=> D-Ribose 5-phosphate (R01057, EC 5.4.2.2). Catalysed by phosphomannomutase / phosphoglucomutase: CCC13826_0666.
* UMP <=> UTP. UTP + H2O <=> UMP + Diphosphate (R00662, EC 3.6.1.-). Catalysed by nucleoside triphosphate pyrophosphatase: maf.
* UMP <=> Uridine. UMP + H2O <=> Uridine + Orthophosphate (R00963, EC 3.1.3.5). Catalysed by 5'/3'-nucleotidase: surE.
* UMP <=> Uracil. UMP + Diphosphate <=> Uracil + 5-Phospho-alpha-D-ribose 1-diphosphate (R00966, EC 2.4.2.9). Catalysed by uracil phosphoribosyltransferase: upp (CCC13826_0240).
